AGORA2 Escherichia coli KTE109, a genome-scale metabolic model of Escherichia coli KTE109: subsystems with one or two reactions

Toluene degradation
- (Hydroxymethylphenyl)succinyl-CoA + Nicotinamide adenine dinucleotide <-> Benzoylsuccinyl-CoA + proton + Nicotinamide adenine dinucleotide - reduced in the cytosol. (3S)-3-Hydroxyacyl-CoA:NAD+ oxidoreductase, encoded by WIA_RS02695 or WIA_RS10150.
- 4-Methylmuconolactone <-> 3-Methylmuconolactone in the cytosol. 4-Carboxymethyl-4-methylbut-2-en-1,4-olide methylmutase, encoded by WP_001304818.1.

Carbon fixation pathways in prokaryotes
- 3-hydroxypropanoyl-CoA(4-) <-> Water + acryloyl-CoA(4-) in the cytosol. 3-Hydroxypropionyl-CoA hydro-lyase, encoded by (WIA_RS10150 or WIA_RS02695) or (WP_001069445.1 or WIA_RS12805).

Glycine, serine and threonine metabolism
- 2-Aminobut-2-enoate + Water <-> 2-Oxobutanoate + Ammonium in the cytosol. 2-Aminobut-2-enoate aminohydrolase (spontaneous), encoded by WIA_RS12480.

Ether lipid metabolism
- Acyl coenzyme A + 1-Alkenylglycerophosphocholine <-> Choline plasmalogen + Coenzyme A + proton in the cytosol. Acyl-CoA:1-O-alk-1-enyl-glycero-3-phosphocholine 2-O-acyltransferase, encoded by WP_001213845.1.

Atrazine degradation
- Biuret + Water <-> Allophanate + Ammonium in the cytosol. biuret amidohydrolase, encoded by WIA_RS05720 or WP_000114984.1.
- Biuret + Water + proton <-> Carbon dioxide + Ammonium + Urea in the cytosol. Biuret amidohydrolase, encoded by WP_000114984.1 or WIA_RS05720.

Transport, extracellular
- Benzamide [extracellular space] <-> Benzamide [periplasm]. Benzamide diffusion extracellular to periplasm, no gene assigned.

C5-branched dibasic acid metabolism
- (3S)-Citryl-CoA <-> Acetyl-CoA + proton + Oxaloacetate in the cytosol. (3S)-citryl-CoA oxaloacetate-lyase (acetyl-CoA-forming), encoded by WP_000478684.1 or WIA_RS16090.

Oxidative phosphorylation
- 2 Ferrocytochrome C + Hydrogen peroxide + 2 proton -> 2 Ferricytochrome c + 2 Water in the cytosol. Cytochrome c peroxidase (EC 1.11.1.5), encoded by WP_000784837.1.
- Water + Diphosphate -> proton + 2 hydrogenphosphate in the cytosol. Inorganic Diphosphatase (EC 3.6.1.1), encoded by WP_000055070.1 or WIA_RS00745.

Biosynthesis of siderophore group nonribosomal peptides
- Water + Isochorismate -> 2,3-Dihydro-2,3-dihydroxybenzoate + Pyruvate in the cytosol. isochorismatase (EC 3.3.2.1), encoded by WIA_RS18560 or (WIA_RS02770 or WP_001007140.1).
- 2,3-Dihydro-2,3-dihydroxybenzoate + Nicotinamide adenine dinucleotide <-> 2,3-Dihydroxybenzoate + proton + Nicotinamide adenine dinucleotide - reduced in the cytosol. 2,3-dihydro-2,3-dihydroxybenzoate dehydrogenase (EC 1.3.1.28), encoded by WIA_RS18555.

Nicotine degradation
- 2,3-Dimethylmalate <-> Propionate + Pyruvate in the cytosol. 2,3-Dimethylmalate pyruvate-lyase, encoded by WP_000639996.1.

Diterpenoid biosynthesis
- 2-Oxoglutarate + Gibberellin A9 + O2 <-> Carbon dioxide + Gibberellin A4 + Succinate in the cytosol. (Gibberellin-9),2-oxoglutarate:oxygen oxidoreductase (3beta-hydroxylating), encoded by WP_000004062.1.
- 2-Oxoglutarate + Gibberellin 20 + O2 -> Carbon dioxide + Gibberellin 1 + Succinate in the cytosol. (Gibberellin-20),2-oxoglutarate:oxygen oxidoreductase (3beta-hydroxylating), encoded by WP_000004062.1.

Heparan sulfate degradation
- Water + Lactulose -> D-Fructose + D-Galactose in the cytosol. B-galactosidase (Lactulose), encoded by 1169375.3.502_12.peg.

tRNA Charging
- L-Glutamyl-tRNA(Glu) + proton + Nicotinamide adenine dinucleotide phosphate - reduced -> L-Glutamate 1-semialdehyde + Nicotinamide adenine dinucleotide phosphate + tRNA (Glu) in the cytosol. glutamyl-tRNA reductase (EC 1.2.1.70), encoded by WP_001313766.1 or WIA_RS15625.
- ATP + L-glutamate + tRNA (Glu) -> AMP + L-Glutamyl-tRNA(Glu) + Diphosphate in the cytosol. Glutamyl-tRNA synthetase (EC 6.1.1.17), encoded by WIA_RS09945.

Inorganic ion metabolism
- Mercury + Nicotinamide adenine dinucleotide phosphate <-> proton + Hg2+ + Nicotinamide adenine dinucleotide phosphate - reduced in the cytosol. Hg:NADP+ oxidoreductase, encoded by WIA_RS11740.

Glycosphingolipid metabolism
- gibberellin A1(1-) + Water -> GA2 + D-Galactose in the cytosol. Beta-Galactosidase (EC 3.2.1.23), encoded by WIA_RS19580.

Arachidonic acid metabolism
- 5(S)-HPETE(1-) + 2 Reduced glutathione -> 5(S)-HETE + Oxidized glutathione + Water in the cytosol. Glutathione Peroxidase (EC 1.11.1.9), encoded by WP_001154164.1 or WIA_RS13725.

Bile acid synthesis
- 3a,7a-Dihydroxy-5b-24-oxocholestanoyl-CoA + Coenzyme A -> chenodeoxycholoyl coenzyme a + Propanoyl-CoA in the cytosol. Propanoyl Coenzyme A C-Acyltransferase cytosolic, encoded by WIA_RS19590 or WP_001298545.1.
- Nicotinamide adenine dinucleotide + 5beta-cholestane-3alpha,7alpha,26-triol <-> proton + Nicotinamide adenine dinucleotide - reduced + 3alpha,7alpha-dihydroxy-5beta-cholestan-26-al in the cytosol. Alcohol Dehydrogenase Bile Acid Biosynthesis, encoded by WP_000737366.1 or WIA_RS04155 or WP_000234748.1 or WIA_RS15490 or WIA_RS14640 or WIA_RS18175 or WP_001314371.1 or WIA_RS19640 or WIA_RS00545.

Histone phosphorylation
- Protein serine <-> [Protein]-D-serine in the cytosol. [Protein]-L-serine epimerase, encoded by WP_000201830.1 or WIA_RS02075.
- ATP + Protein histidine -> ADP + proton + Protein N-pros-phosphohistidine in the cytosol. ATP:protein-L-histidine N(pi)-phosphotransferase, encoded by WIA_RS10370 or WP_000095707.1 or WIA_RS06505.

Limonene and pinene degradation
- cis-2-Methyl-5-isopropylhexa-2,5-dienal + Water + Nicotinamide adenine dinucleotide <-> cis-2-Methyl-5-isopropylhexa-2,5-dienoic acid + 2 proton + Nicotinamide adenine dinucleotide - reduced in the cytosol. cis-2-Methyl-5-isopropylhexa-2,5-dienal dehydrogenase, encoded by WP_001289178.1 or WIA_RS04965 or WP_000799956.1.
- Water + Nicotinamide adenine dinucleotide + trans-2-Methyl-5-isopropylhexa-2,5-dienal <-> 2 proton + Nicotinamide adenine dinucleotide - reduced + trans-2-Methyl-5-isopropylhexa-2,5-dienoic acid in the cytosol. trans-2-Methyl-5-isopropylhexa-2,5-dienal dehydrogenase, encoded by WP_001289178.1 or WIA_RS04965 or WP_000799956.1.

Naphthalene degradation
- 2-Methylnaphthalene + Fumarate -> Naphthyl-2-methyl-succinic acid in the cytosol. Spore photoproduct lyase (EC 4.1.99.-), encoded by WP_001076989.1.
- Naphthyl-2-methyl-succinic acid + Succinyl-CoA <-> Naphthyl-2-methyl-succinyl-CoA + Succinate in the cytosol. Acetyl-CoA:acetoacetyl-CoA transferase, alpha subunit (EC 2.8.3.8) (EC 2.8.3.-), encoded by (WIA_RS13810 or WIA_RS10720) and (WIA_RS13810 or WIA_RS10715).

D-Arginine and D-ornithine metabolism
- Ornithine <-> D-ornithinium(1+) in the cytosol. Ornithine racemase, encoded by WIA_RS02695 or WIA_RS10150.

Cyanoamino acid metabolism
- (Z)-Phenylacetaldehyde oxime <-> Benzyl cyanide + Water in the cytosol. (Z)-phenylacetaldehyde-oxime hydro-lyase, encoded by WIA_RS15745 or WP_000197878.1 or WIA_RS01655.

CoA catabolism
- Water + pantetheine -> cysteaminium + (R)-Pantothenate in the cytosol. (R)-Pantetheine Amidohydrolase (EC 3.5.1.92), encoded by WP_000368521.1 or WIA_RS13300.
- N-[(R)-pantothenoyl]-L-cysteinate + ATP <-> N-((R)-4-Phosphopantothenoyl)-L-cysteine + ADP + proton in the cytosol. ATP:Pantothenate 4-Phosphotransferase (EC 2.7.1.33), encoded by WIA_RS02050.

Lipoate metabolism
- ATP + Lipoate <-> lipoyl-AMP(1-) + Diphosphate in the cytosol. RE1944 (EC 2.3.1.65), encoded by WIA_RS21435 or WIA_RS21440.

Isoquinoline alkaloid biosynthesis
- 1,2-Dehydroreticulinium + Nicotinamide adenine dinucleotide phosphate - reduced <-> Nicotinamide adenine dinucleotide phosphate + (R)-Reticuline in the cytosol. (R)-reticuline:NADP+ oxidoreductase, encoded by WIA_RS04595.
- S-Adenosyl-L-methionine + Phospholipid olefinic fatty acid <-> S-Adenosyl-L-homocysteine + proton + Phospholipid methylene fatty acid in the cytosol. S-Adenosyl-L-methionine:unsaturated-phospholipid methyltransferase, encoded by WIA_RS02750.

Carbon fixation in photosynthetic organisms
- Water + Sedoheptulose 1,7-bisphosphate -> hydrogenphosphate + Sedoheptulose 7-phosphate in the cytosol. Sedoheptulose 1,7-bisphosphate 1-phosphohydrolase, encoded by WIA_RS11655.

Selenoamino acid metabolism
- Water + Se-Adenosylselenohomocysteine -> Adenosine + Selenohomocysteine in the cytosol. Se-Adenosylselenohomocysteine Hydrolase (EC 3.3.1.1), encoded by WP_001007140.1 or WIA_RS02770.
- ATP + Water + Selenide -> AMP + hydrogenphosphate + Selenophosphate in the cytosol. Selenophosphate Synthase (EC 2.7.9.3), encoded by WIA_RS13205 or (WP_001296117.1 or WP_000371928.1).